205920.11 (emmamglass/PATHGENN): Lysine biosynthesis
Organism: Ehrlichia chaffeensis str. Arkansas
5 reactions and 5 genes.
The model file names no subsystems; reactions are grouped by the subsystem or pathway that their identifiers have in BiGG, VMH, KEGG or MetaCyc, so a group may be only a fragment of its pathway.
The model names genes by KEGG entries, such as ech:ECH_0443. These are probably homologs, not this organism's own genes.

reaction | equation | compartment | EC | gene rule | PMID
(S)-2,3,4,5-tetrahydropyridine-2,6-dicarboxylate:NAD(P)+ oxidoreductase | tetrahydrodipicolinate + NAD <-> Dihydrodipicolinate + NADH + H+ | cytosol | 1.3.1.26 | ech:ECH_0443 | -
(S)-2,3,4,5-tetrahydropyridine-2,6-dicarboxylate:NAD(P)+ oxidoreductase | NADP + tetrahydrodipicolinate <-> NADPH + H+ + Dihydrodipicolinate | cytosol | 1.3.1.26 | ech:ECH_0443 | -
N-Succinyl-L-2,6-Diaminoheptanedioate:2-Oxoglutarate Amino-Transferase | N-Succinyl-L-2,6-diaminopimelate + 2-Oxoglutarate <-> N-Succinyl-L-2-amino-6-oxopimelate + L-Glutamate | cytosol | 2.6.1.17 | ech:ECH_0886 | -
UDP-N-acetylmuramoyl-L-alanyl-D-glutamyl-meso-2,6-diaminopimeloyl-D-alanyl-D-alanine synthetase | Ala-Ala + UDP-N-acetylmuramoyl-L-alanyl-D-gamma-glutamyl-meso-2-6-diaminopimelate + ATP <-> UDP-N-acetylmuramoyl-L-alanyl-D-glutamyl-6-carboxy-L-lysyl-D-alanyl- D-alanine + ADP + Phosphate + H+ | cytosol | 6.3.2.10, 6.3.2.15 | halk:CUU95_12670 or hmo:HM1_1592 | -
DAP-decarboxylase | meso-2,6-Diaminopimelate + H+ -> L-Lysine + CO2 | cytosol | 4.1.1.20 | ech:ECH_0485 | -